A KEGG organism pathway
Organism: Pseudocoprococcus catus (Prokaryotes > Bacteria > Clostridia > Pseudocoprococcus) (part 5 of 5)
The steps and any description are KEGG's general ones. This genome's genes are matched to them by orthology.

[Further reactions]
* Pyridoxamine phosphate <=> Pyridoxamine. ATP + Pyridoxamine <=> ADP + Pyridoxamine phosphate (R02493, EC 2.7.1.35). Catalysed by pyridoxine kinase: CC1_15350.
* O-Phospho-L-serine <=> L-Cysteine. O-Phospho-L-serine + Hydrogen sulfide <=> L-Cysteine + Orthophosphate (R07274, EC 2.5.1.47). Catalysed by cysteine synthase: CC1_25330.
* Thiamine <=> 5-(2-Hydroxyethyl)-4-methylthiazole + 4-Amino-5-hydroxymethyl-2-methylpyrimidine. Thiamine + H2O <=> 4-Amino-5-hydroxymethyl-2-methylpyrimidine + 5-(2-Hydroxyethyl)-4-methylthiazole + H+ (R02133, EC 3.5.99.2). Catalysed by thiaminase (transcriptional activator TenA): CC1_13460.
* 4-Amino-5-aminomethyl-2-methylpyrimidine <=> 4-Amino-5-hydroxymethyl-2-methylpyrimidine. 4-Amino-5-aminomethyl-2-methylpyrimidine + H2O <=> 4-Amino-5-hydroxymethyl-2-methylpyrimidine + Ammonia (R09993, EC 3.5.99.2). Catalysed by thiaminase (transcriptional activator TenA): CC1_13460.
* dTTP <=> dTMP. dTTP + H2O <=> dTMP + Diphosphate (R11323, EC 3.6.1.-). Catalysed by nucleoside triphosphate pyrophosphatase: CC1_30060.
* Thymidine <=> dTMP. dTMP + H2O <=> Thymidine + Orthophosphate (R01569, EC 3.1.3.5). Catalysed by 5'-nucleotidase: CC1_24850; 5'-nucleotidase / UDP-sugar diphosphatase: CC1_20030.
* 3-Oxopimeloyl-CoA <=> Glutaryl-CoA. 3-Oxopimeloyl-CoA + CoA <=> Glutaryl-CoA + Acetyl-CoA (R05586, EC 2.3.1.16). Catalysed by acetyl-CoA acyltransferase: CC1_14970, CC1_30790.
* Biotin <=> Biotinyl-5'-AMP. ATP + Biotin <=> Diphosphate + Biotinyl-5'-AMP (R01074, EC 6.3.4.15). Catalysed by BirA family transcriptional regulator, biotin operon repressor / biotin---[acetyl-CoA-carboxylase] ligase: CC1_01930.
* Biotinyl-5'-AMP <=> Holo-[carboxylase]. Biotinyl-5'-AMP + Apo-[carboxylase] <=> AMP + Holo-[carboxylase] (R05145, EC 6.3.4.15). Catalysed by BirA family transcriptional regulator, biotin operon repressor / biotin---[acetyl-CoA-carboxylase] ligase: CC1_01930.
* HCO3- <=> CO2. HCO3- + H+ <=> CO2 + H2O (R10092, EC 4.2.1.1). Catalysed by carbonic anhydrase: CC1_06330.
* Maltose <=> D-Glucose. Maltose + H2O <=> 2 D-Glucose (R00028, EC 3.2.1.20). Catalysed by alpha-glucosidase: CC1_10870.
* Maltose <=> D-Glucose. Amylose + n D-Glucose <=> n Maltose (R05196, EC 2.4.1.25). Catalysed by 4-alpha-glucanotransferase: CC1_12760.
* Tetrahydrobiopterin <=> 7,8-Dihydrobiopterin. Tetrahydrobiopterin + NADP+ <=> 7,8-Dihydrobiopterin + NADPH + H+ (R11765, EC 1.5.1.3). Catalysed by dihydrofolate reductase: CC1_24950.
* Reduced FMN <=> FMN. Reduced FMN + NADP+ <=> FMN + NADPH + H+ (R05706, EC 1.5.1.38). Catalysed by FMN reductase (NADPH): CC1_30850.
* Molybdoenzyme molybdenum cofactor <=> Guanylyl molybdenum cofactor. Molybdoenzyme molybdenum cofactor + GTP <=> Guanylyl molybdenum cofactor + Diphosphate (R11581, EC 2.7.7.77). Catalysed by molybdopterin-guanine dinucleotide biosynthesis protein: CC1_33400.
* Molybdoenzyme molybdenum cofactor <=> Cytidylyl molybdenum cofactor. Molybdoenzyme molybdenum cofactor + CTP <=> Cytidylyl molybdenum cofactor + Diphosphate (R11582, EC 2.7.7.76). Catalysed by molybdenum cofactor cytidylyltransferase: CC1_16910.
* Propanoate <=> Propanoyl-CoA. Acetyl-CoA + Propanoate <=> Acetate + Propanoyl-CoA (R00928, EC 2.8.3.1). Catalysed by propionate CoA-transferase: CC1_11610, CC1_15840, CC1_24700.
* Propanoate <=> Propanoyl phosphate. ATP + Propanoate <=> ADP + Propanoyl phosphate (R01353, EC 2.7.2.1). Catalysed by acetate kinase: CC1_10270.
* D-Tagatose 6-phosphate <=> D-Tagatose 1,6-bisphosphate. D-Tagatose 6-phosphate + ATP <=> D-Tagatose 1,6-bisphosphate + ADP (R03236, EC 2.7.1.11). Catalysed by 6-phosphofructokinase 1: CC1_01880, CC1_12800; ATP-dependent phosphofructokinase / diphosphate-dependent phosphofructokinase: CC1_13210, CC1_28650.
* D-Tagatose 6-phosphate <=> D-Tagatose 1,6-bisphosphate. CTP + D-Tagatose 6-phosphate <=> CDP + D-Tagatose 1,6-bisphosphate (R03237, EC 2.7.1.11). Catalysed by 6-phosphofructokinase 1: CC1_01880, CC1_12800.
* D-Tagatose 6-phosphate <=> D-Tagatose 1,6-bisphosphate. UTP + D-Tagatose 6-phosphate <=> UDP + D-Tagatose 1,6-bisphosphate (R03238, EC 2.7.1.11). Catalysed by 6-phosphofructokinase 1: CC1_01880, CC1_12800.
* D-Tagatose 6-phosphate <=> D-Tagatose 1,6-bisphosphate. ITP + D-Tagatose 6-phosphate <=> IDP + D-Tagatose 1,6-bisphosphate (R03239, EC 2.7.1.11). Catalysed by 6-phosphofructokinase 1: CC1_01880, CC1_12800.
* myo-Inositol 4-phosphate <=> myo-Inositol. myo-Inositol 4-phosphate + H2O <=> myo-Inositol + Orthophosphate (R01186, EC 3.1.3.25). Catalysed by myo-inositol-1(or 4)-monophosphatase: CC1_06700.
* Agmatine <=> N-Carbamoylputrescine. Agmatine + H2O <=> N-Carbamoylputrescine + Ammonia (R01416, EC 3.5.3.12). Catalysed by agmatine deiminase: CC1_03160.
* N-Carbamoylputrescine <=> Putrescine. N-Carbamoylputrescine + H2O <=> Putrescine + CO2 + Ammonia (R01152, EC 3.5.1.53). Catalysed by N-carbamoylputrescine amidase: CC1_03170.
* 4-Aminobutyraldehyde <=> 4-Aminobutanoate. 4-Aminobutyraldehyde + NADP+ + H2O <=> 4-Aminobutanoate + NADPH + H+ (R01986, EC 1.2.1.3). Catalysed by aldehyde dehydrogenase (NAD+): CC1_31970, CC1_34210.
* 4-Aminobutyraldehyde <=> 4-Aminobutanoate. 4-Aminobutyraldehyde + NAD+ + H2O <=> 4-Aminobutanoate + NADH + H+ (R02549, EC 1.2.1.3). Catalysed by aldehyde dehydrogenase (NAD+): CC1_31970, CC1_34210.
* Agmatine <=> N1-[(S)-3-amino-3-carboxypropyl]agmatine. N1-[(S)-3-amino-3-carboxypropyl]agmatine + NADP+ + H2O <=> Agmatine + L-Aspartate 4-semialdehyde + NADPH + H+ (R13291, EC 1.5.1.55). Catalysed by carboxyaminopropylagmatine dehydrogenase: CC1_03140.
* N1-[(S)-3-amino-3-carboxypropyl]agmatine <=> N1-(3-Aminopropyl)agmatine. N1-[(S)-3-amino-3-carboxypropyl]agmatine <=> N1-(3-Aminopropyl)agmatine + CO2 (R13284, EC 4.1.1.127). Catalysed by carboxyaminopropylagmatine decarboxylase: CC1_03150.
* 3,4-Dihydroxymandelaldehyde <=> 3,4-Dihydroxyphenylethyleneglycol. 3,4-Dihydroxyphenylethyleneglycol + NAD+ <=> 3,4-Dihydroxymandelaldehyde + NADH + H+ (R04880, EC 1.1.1.1). Catalysed by acetaldehyde dehydrogenase / alcohol dehydrogenase: CC1_25500.
* Creatinine <=> Creatine. Creatinine + H2O <=> Creatine (R01884, EC 3.5.2.10). Catalysed by creatinine amidohydrolase: CC1_13600.
* 3'-Phosphoadenylyl sulfate <=> Adenylyl sulfate. 3'-Phosphoadenylyl sulfate + H2O <=> Adenylyl sulfate + Orthophosphate (R00508, EC 3.1.3.7). Catalysed by bifunctional oligoribonuclease and PAP phosphatase NrnA: CC1_30010.
* D-Galactose <=> D-Tagatose (R13545, EC 5.3.1.4). Catalysed by L-arabinose isomerase: CC1_27640.
* UDP-L-arabinose <=> UDP-L-arabinofuranose (R09009, EC 5.4.99.9). Catalysed by UDP-galactopyranose mutase: CC1_04760.
* Lactose <=> alpha-D-Glucose + D-Galactose. Lactose + H2O <=> alpha-D-Glucose + D-Galactose (R01678, EC 3.2.1.23). Catalysed by beta-galactosidase: CC1_00820.
* sn-Glycerol 3-phosphate <=> Glycerone phosphate. sn-Glycerol 3-phosphate + NAD+ <=> Glycerone phosphate + NADH + H+ (R00842, EC 1.1.1.94). Catalysed by glycerol-3-phosphate dehydrogenase (NAD(P)+): CC1_25130.
* sn-Glycerol 3-phosphate <=> Glycerone phosphate. sn-Glycerol 3-phosphate + NADP+ <=> Glycerone phosphate + NADPH + H+ (R00844, EC 1.1.1.94). Catalysed by glycerol-3-phosphate dehydrogenase (NAD(P)+): CC1_25130.
* sn-Glycerol 3-phosphate <=> Glycerol. ATP + Glycerol <=> ADP + sn-Glycerol 3-phosphate (R00847, EC 2.7.1.30). Catalysed by glycerol kinase: CC1_13190.
* sn-Glycerol 3-phosphate <=> Glycerone phosphate. sn-Glycerol 3-phosphate + FAD <=> Glycerone phosphate + FADH2 (R00848, EC 1.1.5.3). Catalysed by glycerol-3-phosphate dehydrogenase: CC1_10080.
* sn-Glycerol 3-phosphate <=> 1-Acyl-sn-glycerol 3-phosphate. Acyl phosphate + sn-Glycerol 3-phosphate <=> 1-Acyl-sn-glycerol 3-phosphate + Orthophosphate (R12241, EC 2.3.1.275). Catalysed by acyl phosphate:glycerol-3-phosphate acyltransferase: CC1_17470.
* 1,2-Diacyl-sn-glycerol <=> Phosphatidate. ATP + 1,2-Diacyl-sn-glycerol <=> ADP + Phosphatidate (R02240, EC 2.7.1.107). Catalysed by diacylglycerol kinase (ATP): CC1_18230.
* N-Acetyl-D-glucosamine 6-phosphate <=> D-Glucosamine 6-phosphate. N-Acetyl-D-glucosamine 6-phosphate + H2O <=> D-Glucosamine 6-phosphate + Acetate (R02059, EC 3.5.1.25). Catalysed by N-acetylglucosamine-6-phosphate deacetylase: CC1_13310.
* Ethanolamine <=> Acetaldehyde. Ethanolamine <=> Acetaldehyde + Ammonia (R00749, EC 4.3.1.7). Catalysed by ethanolamine ammonia-lyase small subunit: CC1_05900; ethanolamine utilization protein EutA: CC1_05880.
* CDP-diacylglycerol <=> Phosphatidylglycerophosphate. CDP-diacylglycerol + sn-Glycerol 3-phosphate <=> CMP + Phosphatidylglycerophosphate (R01801, EC 2.7.8.5). Catalysed by CDP-diacylglycerol---glycerol-3-phosphate 3-phosphatidyltransferase: CC1_19960.
* Phosphatidylglycerophosphate <=> Phosphatidylglycerol. Phosphatidylglycerophosphate + H2O <=> Phosphatidylglycerol + Orthophosphate (R02029, EC 3.1.3.27). Catalysed by phosphatidylglycerophosphatase: CC1_23570.
* Cardiolipin <=> Phosphatidylglycerol. 2 Phosphatidylglycerol <=> Cardiolipin + Glycerol (R07390, EC 2.7.8.-). Catalysed by cardiolipin synthase A/B: CC1_10420.
* D-Glucose 6-phosphate <=> D-Glucose. ATP + D-Glucose <=> ADP + D-Glucose 6-phosphate (R00299, EC 2.7.1.2). Catalysed by glucokinase: CC1_01820.
* D-Glucose 6-phosphate <=> D-Fructose 6-phosphate (R00771, EC 5.3.1.9). Catalysed by glucose-6-phosphate isomerase: CC1_12410, CC1_13280.
* Lactosylceramide <=> Glucosylceramide. Lactosylceramide + H2O <=> Glucosylceramide + D-Galactose (R03355, EC 3.2.1.23). Catalysed by beta-galactosidase: CC1_00820.
* Glutathione <=> Cys-Gly. Glutathione + H2O <=> Cys-Gly + L-Glutamate (R00494, EC 3.4.19.13). Catalysed by gamma-glutamyltranspeptidase / glutathione hydrolase: CC1_11030.
* Cys-Gly <=> Glycine + L-Cysteine. Cys-Gly + H2O <=> L-Cysteine + Glycine (R00899, EC 3.4.13.-). Catalysed by dipeptidase D: CC1_18840.
* Glutathione <=> (5-L-Glutamyl)-L-amino acid. Glutathione + L-Amino acid <=> Cys-Gly + (5-L-Glutamyl)-L-amino acid (R01262, EC 2.3.2.2). Catalysed by gamma-glutamyltranspeptidase / glutathione hydrolase: CC1_11030.
* R-S-Glutathione <=> R-S-Cysteinylglycine. R-S-Glutathione + H2O <=> R-S-Cysteinylglycine + L-Glutamate (R03916, EC 2.3.2.2). Catalysed by gamma-glutamyltranspeptidase / glutathione hydrolase: CC1_11030.
* R-S-Cysteinylglycine <=> S-Substituted L-cysteine. R-S-Cysteinylglycine + H2O <=> S-Substituted L-cysteine + Glycine (R04951, EC 3.4.13.-). Catalysed by dipeptidase D: CC1_18840.
* Nitroalkane <=> Nitrite. Ethylnitronate + Oxygen + Reduced FMN <=> Acetaldehyde + Nitrite + FMN + H2O (R00025, EC 1.13.12.16). Catalysed by nitronate monooxygenase: CC1_24240.
* L-Asparagine <=> L-Aspartate. ATP + L-Aspartate + Ammonia <=> AMP + Diphosphate + L-Asparagine (R00483, EC 6.3.1.1). Catalysed by aspartate--ammonia ligase: CC1_27020.
* ITP <=> IMP. ITP + H2O <=> IMP + Diphosphate (R00720, EC 3.6.1.66). Catalysed by XTP/dITP diphosphohydrolase: CC1_14700.
* Ethanol <=> Acetaldehyde. Ethanol + NAD+ <=> Acetaldehyde + NADH + H+ (R00754, EC 1.1.1.1). Catalysed by acetaldehyde dehydrogenase / alcohol dehydrogenase: CC1_25500.
* Butanal <=> Butanoyl-CoA. Butanal + CoA + NAD+ <=> Butanoyl-CoA + NADH + H+ (R01172, EC 1.2.1.10). Catalysed by acetaldehyde dehydrogenase / alcohol dehydrogenase: CC1_25500.
* O-Acetyl-L-homoserine <=> L-Homocysteine. O-Acetyl-L-homoserine + Hydrogen sulfide <=> L-Homocysteine + Acetate (R01287, EC 2.5.1.49). Catalysed by O-acetylhomoserine (thiol)-lyase: CC1_20380, CC1_23990.
* 2-Oxosuccinamate <=> Oxaloacetate. 2-Oxosuccinamate + H2O <=> Oxaloacetate + Ammonia (R00348, EC 3.5.1.3). Catalysed by omega-amidase: CC1_10730.
* Cob(I)alamin <=> Cobamide coenzyme. ATP + Cob(I)alamin <=> Triphosphate + Cobamide coenzyme (R01492, EC 2.5.1.17). Catalysed by cob(I)alamin adenosyltransferase: CC1_14130.
* Deoxycytidine <=> dCMP. dCMP + H2O <=> Deoxycytidine + Orthophosphate (R01664, EC 3.1.3.5). Catalysed by 5'-nucleotidase: CC1_24850; 5'-nucleotidase / UDP-sugar diphosphatase: CC1_20030.
* Butanoic acid <=> Butanoyl-CoA. Butanoyl-CoA + Acetate <=> Butanoic acid + Acetyl-CoA (R01179, EC 2.8.3.8). Catalysed by acetate CoA/acetoacetate CoA-transferase alpha subunit: CC1_15130, CC1_33430; acetate CoA/acetoacetate CoA-transferase beta subunit: CC1_07760, CC1_15120, CC1_33440.
* (R)-S-Lactoylglutathione <=> (R)-Lactate. (R)-S-Lactoylglutathione + H2O <=> Glutathione + (R)-Lactate (R01736, EC 3.1.2.6). Catalysed by hydroxyacylglutathione hydrolase: CC1_24760.
* O-Acetyl-L-homoserine <=> L-Homoserine. Acetyl-CoA + L-Homoserine <=> CoA + O-Acetyl-L-homoserine (R01776, EC 2.3.1.31). Catalysed by homoserine O-succinyltransferase/O-acetyltransferase: CC1_32220.
* O-Acetyl-L-homoserine <=> L-Homocysteine. O-Acetyl-L-homoserine + Thiosulfate + Thioredoxin + H+ <=> L-Homocysteine + Sulfite + Thioredoxin disulfide + Acetate (R02026). Catalysed by cystathionine gamma-synthase: CC1_03450; O-acetylhomoserine (thiol)-lyase: CC1_20380, CC1_23990.
* Imidazole-4-acetaldehyde <=> Imidazole-4-acetate. Imidazole-4-acetaldehyde + NAD+ + H2O <=> Imidazole-4-acetate + NADH + H+ (R04065, EC 1.2.1.3). Catalysed by aldehyde dehydrogenase (NAD+): CC1_31970, CC1_34210.
* Nicotinamide-beta-riboside <=> Nicotinamide. Nicotinamide-beta-riboside + Orthophosphate <=> Nicotinamide + alpha-D-Ribose 1-phosphate (R02294, EC 2.4.2.1). Catalysed by purine-nucleoside phosphorylase: CC1_00790.
* Nicotinamide-beta-riboside <=> Nicotinamide D-ribonucleotide. Nicotinamide D-ribonucleotide + H2O <=> Nicotinamide-beta-riboside + Orthophosphate (R02323, EC 3.1.3.5). Catalysed by 5'-nucleotidase: CC1_24850; 5'-nucleotidase / UDP-sugar diphosphatase: CC1_20030.
* Nicotinamide D-ribonucleotide <=> NAD+. NAD+ + H2O <=> AMP + Nicotinamide D-ribonucleotide (R00103, EC 3.6.1.22). Catalysed by NAD+ diphosphatase: CC1_25170, CC1_34480.
* Nicotinamide D-ribonucleotide <=> NAD+. ATP + Nicotinamide D-ribonucleotide <=> Diphosphate + NAD+ (R00137, EC 2.7.7.18). Catalysed by nicotinate-nucleotide adenylyltransferase: CC1_19000.
* Deoxycytidine <=> Deoxyuridine. Deoxycytidine + H2O <=> Deoxyuridine + Ammonia (R02485, EC 3.5.4.5). Catalysed by cytidine deaminase: CC1_26930.
* Deoxyuridine <=> dUMP. dUMP + H2O <=> Deoxyuridine + Orthophosphate (R02102, EC 3.1.3.5). Catalysed by 5'-nucleotidase: CC1_24850; 5'-nucleotidase / UDP-sugar diphosphatase: CC1_20030.
* Deoxyuridine <=> Uracil. Deoxyuridine + Orthophosphate <=> Uracil + 2-Deoxy-D-ribose 1-phosphate (R02484, EC 2.4.2.3, 2.4.2.1). Catalysed by uridine phosphorylase: CC1_26920; purine-nucleoside phosphorylase: CC1_00790.
* (R)-S-Lactoylglutathione <=> Methylglyoxal. (R)-S-Lactoylglutathione <=> Glutathione + Methylglyoxal (R02530, EC 4.4.1.5). Catalysed by lactoylglutathione lyase: CC1_08490, CC1_26510.
* beta-D-Fructose 6-phosphate <=> alpha-D-Glucose 6-phosphate. alpha-D-Glucose 6-phosphate <=> beta-D-Fructose 6-phosphate (R02740, EC 5.3.1.9). Catalysed by glucose-6-phosphate isomerase: CC1_12410, CC1_13280.
* 2-Deoxy-D-ribose 1-phosphate <=> 2-Deoxy-D-ribose 5-phosphate (R02749, EC 5.4.2.7). Catalysed by phosphopentomutase: CC1_20140.
* 3-Oxoacyl-[acyl-carrier protein] <=> (3R)-3-Hydroxyacyl-[acyl-carrier protein]. (3R)-3-Hydroxyacyl-[acyl-carrier protein] + NADP+ <=> 3-Oxoacyl-[acyl-carrier protein] + NADPH + H+ (R02767, EC 1.1.1.100). Catalysed by 3-oxoacyl-[acyl-carrier protein] reductase: CC1_00450, CC1_24310.
* (3R)-3-Hydroxyacyl-[acyl-carrier protein] <=> trans-2,3-Dehydroacyl-[acyl-carrier protein]. (3R)-3-Hydroxyacyl-[acyl-carrier protein] <=> trans-2,3-Dehydroacyl-[acyl-carrier protein] + H2O (R10208, EC 4.2.1.59). Catalysed by 3-hydroxyacyl-[acyl-carrier-protein] dehydratase: CC1_24280.
* UDP-N-acetylmuramoyl-L-alanyl-gamma-D-glutamyl-L-lysine <=> UDPMurNAc(oyl-L-Ala-D-gamma-Glu-L-Lys-D-Ala-D-Ala). ATP + UDP-N-acetylmuramoyl-L-alanyl-gamma-D-glutamyl-L-lysine + D-Alanyl-D-alanine <=> ADP + Orthophosphate + UDPMurNAc(oyl-L-Ala-D-gamma-Glu-L-Lys-D-Ala-D-Ala) (R04573, EC 6.3.2.10). Catalysed by UDP-N-acetylmuramoyl-tripeptide--D-alanyl-D-alanine ligase: CC1_33090.
* UDPMurNAc(oyl-L-Ala-D-gamma-Glu-L-Lys-D-Ala-D-Ala) <=> MurAc(oyl-L-Ala-D-gamma-Glu-L-Lys-D-Ala-D-Ala)-diphospho-undecaprenol. UDPMurNAc(oyl-L-Ala-D-gamma-Glu-L-Lys-D-Ala-D-Ala) + di-trans,poly-cis-Undecaprenyl phosphate <=> UMP + MurAc(oyl-L-Ala-D-gamma-Glu-L-Lys-D-Ala-D-Ala)-diphospho-undecaprenol (R05629, EC 2.7.8.13). Catalysed by phospho-N-acetylmuramoyl-pentapeptide-transferase: CC1_11140.
* MurAc(oyl-L-Ala-D-gamma-Glu-L-Lys-D-Ala-D-Ala)-diphospho-undecaprenol <=> Undecaprenyl-diphospho-N-acetylmuramoyl-(N-acetylglucosamine)-L-alanyl-gamma-D-glutamyl-L-lysyl-D-alanyl-D-alanine. MurAc(oyl-L-Ala-D-gamma-Glu-L-Lys-D-Ala-D-Ala)-diphospho-undecaprenol + UDP-N-acetyl-alpha-D-glucosamine <=> Undecaprenyl-diphospho-N-acetylmuramoyl-(N-acetylglucosamine)-L-alanyl-gamma-D-glutamyl-L-lysyl-D-alanyl-D-alanine + UDP (R05662, EC 2.4.1.227). Catalysed by UDP-N-acetylglucosamine--N-acetylmuramyl-(pentapeptide) pyrophosphoryl-undecaprenol N-acetylglucosamine transferase: CC1_12360.
* Undecaprenyl-diphospho-N-acetylmuramoyl-(N-acetylglucosamine)-L-alanyl-gamma-D-glutamyl-L-lysyl-D-alanyl-D-alanine <=> Undecaprenyl-diphospho-N-acetylmuramoyl-(N-acetylglucosamine)-L-alanyl-D-isoglutaminyl-L-lysyl-D-alanyl-D-alanine. ATP + Undecaprenyl-diphospho-N-acetylmuramoyl-(N-acetylglucosamine)-L-alanyl-gamma-D-glutamyl-L-lysyl-D-alanyl-D-alanine + Ammonia <=> ADP + Orthophosphate + Undecaprenyl-diphospho-N-acetylmuramoyl-(N-acetylglucosamine)-L-alanyl-D-isoglutaminyl-L-lysyl-D-alanyl-D-alanine (R05030, EC 6.3.5.13). Catalysed by lipid II isoglutaminyl synthase (glutamine-hydrolysing): CC1_18330; lipid II isoglutaminyl synthase (glutamine-hydrolysing): CC1_18320.
* XTP <=> Xanthosine 5'-phosphate. XTP + H2O <=> Xanthosine 5'-phosphate + Diphosphate (R02720, EC 3.6.1.66). Catalysed by XTP/dITP diphosphohydrolase: CC1_14700.
* Pantetheine <=> Pantetheine 4'-phosphate. ATP + Pantetheine <=> ADP + Pantetheine 4'-phosphate (R02971, EC 2.7.1.33). Catalysed by type III pantothenate kinase: CC1_01950; type II pantothenate kinase: CC1_01470.
* 3-Mercaptolactate <=> Mercaptopyruvate. 3-Mercaptolactate + NAD+ <=> Mercaptopyruvate + NADH + H+ (R03104, EC 1.1.1.27). Catalysed by L-lactate dehydrogenase: CC1_13410.
* UDP-N-acetylmuramoyl-L-alanine <=> UDP-N-acetylmuramate. ATP + UDP-N-acetylmuramate + L-Alanine <=> ADP + Orthophosphate + UDP-N-acetylmuramoyl-L-alanine (R03193, EC 6.3.2.8). Catalysed by UDP-N-acetylmuramate--alanine ligase: CC1_15420.
* O-Acetyl-L-homoserine <=> L-Cystathionine. O-Acetyl-L-homoserine + L-Cysteine <=> L-Cystathionine + Acetate (R03217, EC 2.5.1.48). Catalysed by cystathionine gamma-synthase: CC1_03450.
* 4-Trimethylammoniobutanal <=> 4-Trimethylammoniobutanoate. 4-Trimethylammoniobutanal + NAD+ + H2O <=> 4-Trimethylammoniobutanoate + NADH + H+ (R03283, EC 1.2.1.3). Catalysed by aldehyde dehydrogenase (NAD+): CC1_31970, CC1_34210.
* 2-Carboxy-2,5-dihydro-5-oxofuran-2-acetate <=> 2-Oxo-2,3-dihydrofuran-5-acetate. 2-Carboxy-2,5-dihydro-5-oxofuran-2-acetate <=> 2-Oxo-2,3-dihydrofuran-5-acetate + CO2 (R03470, EC 4.1.1.44). Catalysed by 4-carboxymuconolactone decarboxylase: CC1_09370, CC1_09870.
* Carbamate <=> Carbamoyl phosphate. ATP + Carbamate <=> ADP + Carbamoyl phosphate (R01395, EC 2.7.2.2, 6.3.5.5). Catalysed by carbamate kinase: CC1_06260; carbamoyl-phosphate synthase large subunit: CC1_06430, CC1_32370; carbamoyl-phosphate synthase small subunit: CC1_32360.
* D-Allose 6-phosphate <=> D-Allulose 6-phosphate (R09030, EC 5.3.1.6). Catalysed by ribose 5-phosphate isomerase B: CC1_07340.
* L-Selenocysteine <=> L-Alanine + Hydrogen selenide. L-Selenocysteine + Reduced acceptor <=> Hydrogen selenide + L-Alanine + Acceptor (R03599, EC 4.4.1.16). Catalysed by cysteine desulfurase / selenocysteine lyase: CC1_33970.
* Hydrogen selenide <=> Selenophosphoric acid. ATP + Hydrogen selenide + H2O <=> AMP + Selenophosphoric acid + Orthophosphate (R03595, EC 2.7.9.3). Catalysed by selenide, water dikinase: CC1_13630.
* Glutaminyl-tRNA <=> L-Glutamine. ATP + L-Glutamine + tRNA(Gln) <=> AMP + Diphosphate + Glutaminyl-tRNA (R03652, EC 6.1.1.18). Catalysed by glutaminyl-tRNA synthetase: CC1_20370.
* Glutaminyl-tRNA <=> L-Glutamyl-tRNA(Gln). Glutaminyl-tRNA + L-Glutamate + Orthophosphate + ADP <=> L-Glutamyl-tRNA(Gln) + L-Glutamine + ATP + H2O (R03905, EC 6.3.5.7). Catalysed by aspartyl-tRNA(Asn)/glutamyl-tRNA(Gln) amidotransferase subunit A: CC1_03300; aspartyl-tRNA(Asn)/glutamyl-tRNA(Gln) amidotransferase subunit B: CC1_03310; aspartyl-tRNA(Asn)/glutamyl-tRNA(Gln) amidotransferase subunit C: CC1_03290.
* L-Glutamyl-tRNA(Gln) <=> L-Glutamate. ATP + L-Glutamate + tRNA(Gln) <=> AMP + Diphosphate + L-Glutamyl-tRNA(Gln) (R03651, EC 6.1.1.24). Catalysed by nondiscriminating glutamyl-tRNA synthetase: CC1_33330.
* 5-Hydroxyindoleacetaldehyde <=> 5-Hydroxyindoleacetate. 5-Hydroxyindoleacetaldehyde + NAD+ + H2O <=> 5-Hydroxyindoleacetate + H+ + NADH (R04903, EC 1.2.1.3). Catalysed by aldehyde dehydrogenase (NAD+): CC1_31970, CC1_34210.
* L-Selenocysteine <=> L-Selenocystathionine. O-Phosphorylhomoserine + L-Selenocysteine <=> L-Selenocystathionine + Orthophosphate (R04944, EC 2.5.1.48). Catalysed by cystathionine gamma-synthase: CC1_03450.
* L-Selenocystathionine <=> Selenohomocysteine. L-Selenocystathionine + H2O <=> Selenohomocysteine + Ammonia + Pyruvate (R04941, EC 4.4.1.13). Catalysed by cysteine-S-conjugate beta-lyase: CC1_29210.
* Selenohomocysteine <=> L-Selenomethionine. Selenohomocysteine + 5-Methyltetrahydropteroyltri-L-glutamate <=> L-Selenomethionine + Tetrahydropteroyltri-L-glutamate (R09365, EC 2.1.1.13). Catalysed by 5-methyltetrahydrofolate--homocysteine methyltransferase: CC1_34090; methionine synthase / methylenetetrahydrofolate reductase (NADH): CC1_34080.
* L-Selenomethionine <=> Selenomethionyl-tRNA(Met). ATP + L-Selenomethionine + tRNA(Met) <=> AMP + Diphosphate + Selenomethionyl-tRNA(Met) (R04773, EC 6.1.1.10). Catalysed by methionyl-tRNA synthetase: CC1_05190.
* L-Selenocysteine <=> L-Selenocystathionine. O-Succinyl-L-homoserine + L-Selenocysteine <=> L-Selenocystathionine + Succinate (R04946, EC 2.5.1.48). Catalysed by cystathionine gamma-synthase: CC1_03450.
* trans-3-Chloroacrylic acid <=> trans-3-Chloroallyl aldehyde. trans-3-Chloroallyl aldehyde + H2O <=> trans-3-Chloroacrylic acid + 2 H+ (R05237, EC 1.2.1.3). Catalysed by aldehyde dehydrogenase (NAD+): CC1_31970, CC1_34210.
* trans-3-Chloroallyl aldehyde <=> trans-3-Chloro-2-propene-1-ol. trans-3-Chloro-2-propene-1-ol + NAD+ <=> trans-3-Chloroallyl aldehyde + NADH + H+ (R05233, EC 1.1.1.1). Catalysed by acetaldehyde dehydrogenase / alcohol dehydrogenase: CC1_25500.
* cis-3-Chloroacrylic acid <=> cis-3-Chloroallyl aldehyde. cis-3-Chloroallyl aldehyde + H2O <=> cis-3-Chloroacrylic acid + 2 H+ (R05238, EC 1.2.1.3). Catalysed by aldehyde dehydrogenase (NAD+): CC1_31970, CC1_34210.
* cis-3-Chloroallyl aldehyde <=> cis-3-Chloro-2-propene-1-ol. cis-3-Chloro-2-propene-1-ol + NAD+ <=> cis-3-Chloroallyl aldehyde + NADH + H+ (R05234, EC 1.1.1.1). Catalysed by acetaldehyde dehydrogenase / alcohol dehydrogenase: CC1_25500.
* Chloroacetic acid <=> Chloroacetaldehyde. Chloroacetaldehyde + NAD+ + H2O <=> Chloroacetic acid + NADH + H+ (R05286, EC 1.2.1.3). Catalysed by aldehyde dehydrogenase (NAD+): CC1_31970, CC1_34210.
* Sorbitol 6-phosphate <=> Sorbose 1-phosphate. Sorbitol 6-phosphate + NADP+ <=> Sorbose 1-phosphate + NADPH + H+ (R03234, EC 1.1.1.-). Catalysed by L-sorbose 1-phosphate reductase: CC1_14580.
* L-Allothreonine <=> Glycine. L-Allothreonine <=> Glycine + Acetaldehyde (R06171, EC 4.1.2.48). Catalysed by threonine aldolase: CC1_00430.
* Propan-2-ol <=> Acetone. Propan-2-ol + NAD+ <=> Acetone + NADH + H+ (R10703, EC 1.1.1.-). Catalysed by alcohol dehydrogenase: CC1_08390.
* (S)-2-Aminobutanoate <=> 2-Oxobutanoate. (S)-2-Aminobutanoate + 2-Oxoglutarate <=> 2-Oxobutanoate + L-Glutamate (R10991, EC 2.6.1.42). Catalysed by branched-chain amino acid aminotransferase: CC1_24940.
* Isomaltose <=> D-Glucose. Isomaltose + H2O <=> alpha-D-Glucose + D-Glucose (R01718, EC 3.2.1.10). Catalysed by oligo-1,6-glucosidase: CC1_17010.
* Acyl-[acyl-carrier protein] <=> Acyl phosphate. Acyl-[acyl-carrier protein] + Orthophosphate <=> Acyl phosphate + Acyl-carrier protein (R12240, EC 2.3.1.274). Catalysed by phosphate acyltransferase: CC1_17230.
* Acyl-[acyl-carrier protein] + Malonyl-[acyl-carrier protein] <=> 3-Oxoacyl-[acyl-carrier protein] + CO2 + Acyl-carrier protein (R02768, EC 2.3.1.179). Catalysed by 3-oxoacyl-[acyl-carrier-protein] synthase II: CC1_24300.

[Other genes on the map]
* CC1_07380: ATP synthase F0 subcomplex A subunit [K02108]
* CC1_13550: ATP synthase F0 subcomplex A subunit [K02108]
* CC1_07410: F0F1-type ATP synthase, subunit b [K02109]
* CC1_13530: ATP synthase, F0 subunit b [K02109]
* CC1_07390: ATP synthase F0 subcomplex C subunit [K02110]
* CC1_13540: ATP synthase F0 subcomplex C subunit [K02110]
* CC1_07430: ATP synthase F1 subcomplex alpha subunit [K02111; EC 7.1.2.2, 7.2.2.1]
* CC1_07450: ATP synthase F1 subcomplex beta subunit [K02112; EC 7.1.2.2, 7.2.2.1]
* CC1_13490: ATP synthase F1 subcomplex beta subunit [K02112; EC 7.1.2.2, 7.2.2.1]
* CC1_07420: ATP synthase, F1 delta subunit [K02113]
* CC1_13520: ATP synthase, F1 delta subunit [K02113]
* CC1_07460: ATP synthase, F1 epsilon subunit (delta in mitochondria) [K02114]
* CC1_13480: ATP synthase F1 subcomplex epsilon subunit [K02114]
* CC1_07440: ATP synthase F1 subcomplex gamma subunit [K02115]
* CC1_13500: ATP synthase, F1 gamma subunit [K02115]
* CC1_13300: 6-phosphogluconolactonase/Glucosamine-6-phosphateisomerase/deaminase [K02564; EC 3.5.99.6]
* CC1_00870: penicillin-binding protein, 1A family [K05366; EC 2.4.99.28, 3.4.16.4]
* CC1_05420: D-alanyl-D-alanine carboxypeptidase [K07258; EC 3.4.16.4]
* CC1_18120: D-alanyl-D-alanine carboxypeptidase [K07258; EC 3.4.16.4]
* CC1_18270: D-alanyl-D-alanine carboxypeptidase [K07258; EC 3.4.16.4]
* CC1_18350: D-alanyl-D-alanine carboxypeptidase [K07258; EC 3.4.16.4]
* CC1_22610: D-alanyl-D-alanine carboxypeptidase [K07258; EC 3.4.16.4]
* CC1_18700: D-alanyl-D-alanine carboxypeptidase [K07260; EC 3.4.17.14]
* CC1_23020: Cell division protein FtsI/penicillin-binding protein 2 [K08384]
* CC1_23030: Cell division protein FtsI/penicillin-binding protein 2 [K08384]
* CC1_21840: Membrane carboxypeptidase (penicillin-binding protein) [K18770; EC 2.4.99.28, 3.4.16.4]

The pathway described above: Metabolic pathways - Pseudocoprococcus catus
KEGG pathway cct01100

[Modules complete in this genome]
* Lysine biosynthesis, DAP aminotransferase pathway, aspartate => lysine (M00527)
* Valine/isoleucine biosynthesis, pyruvate => valine / 2-oxobutanoate => isoleucine (M00019)
* Serine biosynthesis, glycerate-3P => serine (M00020)
* Cysteine biosynthesis, serine => cysteine (M00021)
* Histidine biosynthesis, PRPP => histidine (M00026)
* Ornithine biosynthesis, glutamate => ornithine (M00028)
* De novo purine biosynthesis, PRPP + glutamine => IMP (M00048)
* De novo pyrimidine biosynthesis, glutamine (+ PRPP) => UMP (M00051)
* C1-unit interconversion, prokaryotes (M00140)
* Glycolysis, core module involving three-carbon compounds (M00002)
* Gluconeogenesis, oxaloacetate => fructose-6P (M00003)
* PRPP biosynthesis, ribose-5P => PRPP (M00005)
* Glycolysis (Embden-Meyerhof pathway), glucose => pyruvate (M00001)
* NAD biosynthesis, aspartate => quinolinate => NAD (M00115)
* Pentose phosphate pathway, non-oxidative phase, fructose-6P => ribose-5P (M00007)
* Proline biosynthesis, glutamate => proline (M00015)
* Cobalamin biosynthesis, cobyrinate a,c-diamide => cobalamin (M00122)
* Isoleucine biosynthesis, threonine => 2-oxobutanoate => isoleucine (M00570)
* F-type ATPase, prokaryotes and chloroplasts (M00157)
* Phosphate acetyltransferase-acetate kinase pathway, acetyl-CoA => acetate (M00579)
* Leucine biosynthesis, 2-oxoisovalerate => 2-oxoisocaproate (M00432)
* Fatty acid biosynthesis, elongation (M00083)
* Pyruvate oxidation, pyruvate => acetyl-CoA (M00307)
* Arginine biosynthesis, ornithine => arginine (M00844)
* dTDP-L-Rha biosynthesis, Glc-1P => dTDP-L-Rha (M00793)
* Glycogen biosynthesis, glucose-1P => glycogen/starch (M00854)
* Guanine ribonucleotide degradation, GMP => Urate (M00959)
* Adenine ribonucleotide degradation, AMP => Urate (M00958)
* Thiamine salvage pathway, HMP/HET => TMP (M00899)
* PreQ1 biosynthesis, GTP => 7-Aminomethyl-7-deazaguanine (M00988)
* UDP-GlcA/GalA biosynthesis, UDP-Glc => UDP-GlcA => UDP-GalA (M00999)
* UDP-Galf biosynthesis, UDP-Glc => UDP-Galf (M01004)

[Related pathways]
* Glycolysis / Gluconeogenesis; Citrate cycle (TCA cycle); Pentose phosphate pathway; Pentose and glucuronate interconversions; Fructose and mannose metabolism; Galactose metabolism; Ascorbate and aldarate metabolism; Fatty acid biosynthesis; Fatty acid degradation; Oxidative phosphorylation; Arginine biosynthesis; Purine metabolism; Pyrimidine metabolism; Alanine, aspartate and glutamate metabolism; Glycine, serine and threonine metabolism; Monobactam biosynthesis; Cysteine and methionine metabolism; Valine, leucine and isoleucine degradation; Valine, leucine and isoleucine biosynthesis; Lysine biosynthesis; Lysine degradation; Arginine and proline metabolism; Carbapenem biosynthesis; Histidine metabolism; Tyrosine metabolism; Phenylalanine metabolism; Benzoate degradation; Tryptophan metabolism; Phenylalanine, tyrosine and tryptophan biosynthesis; Novobiocin biosynthesis; beta-Alanine metabolism; Taurine and hypotaurine metabolism; Selenocompound metabolism; Cyanoamino acid metabolism; D-Amino acid metabolism; Glutathione metabolism; Starch and sucrose metabolism; Other glycan degradation; Amino sugar and nucleotide sugar metabolism; Streptomycin biosynthesis; Polyketide sugar unit biosynthesis; Acarbose and validamycin biosynthesis; O-Antigen nucleotide sugar biosynthesis; Exopolysaccharide biosynthesis; Peptidoglycan biosynthesis; Teichoic acid biosynthesis; Glycerolipid metabolism; Inositol phosphate metabolism; Glycerophospholipid metabolism; alpha-Linolenic acid metabolism; Pyruvate metabolism; Chloroalkane and chloroalkene degradation; Naphthalene degradation; Glyoxylate and dicarboxylate metabolism; Propanoate metabolism; Styrene degradation; Butanoate metabolism; C5-Branched dibasic acid metabolism; One carbon pool by folate; Methane metabolism; Carbon fixation by Calvin cycle; Other carbon fixation pathways; Thiamine metabolism; Riboflavin metabolism; Vitamin B6 metabolism; Nicotinate and nicotinamide metabolism; Pantothenate and CoA biosynthesis; Biotin metabolism; Folate biosynthesis; Porphyrin metabolism; Terpenoid backbone biosynthesis; Limonene degradation; Pinene, camphor and geraniol degradation; Nitrogen metabolism; Sulfur metabolism; Degradation of flavonoids
